KB1 (AGStecher/OMM12-Resource): fatty acid elongation -- saturated
Organism: Enterococcus faecalis
50 reactions and 8 genes.

1. Dodecanoyl-[acyl-carrier protein]:malonyl-CoA C-acyltransferase(decarboxylating, oxoacyl- and enoyl-reducing) (rxn05324_c0), EC 1.3.1.9
   H+ + NADH + (2E)-Dodecenoyl-[acp] -> NAD + Dodecanoyl-ACP  (cytosol)
   Genes: QQR11284_1 or QQR11360_1 or QQR12980_1

2. dodecanoyl-[acyl-carrier-protein]:malonyl-[acyl-carrier-protein] C-acyltransferase (decarboxylating) (rxn05345_c0), EC 2.3.1.180
   H+ + Dodecanoyl-ACP + Malonyl-acyl-carrierprotein- -> CO2 + 3-oxotetradecanoyl-acp + ACP  (cytosol)
   Genes: QQR11098_1 or QQR11103_1 or QQR11284_1 or QQR11360_1 or QQR12979_1

3. (3R)-3-Hydroxybutanoyl-[acyl-carrier-protein] hydro-lyase (rxn05329_c0), EC 4.2.1.59, 4.2.1.58, 4.2.1.60, 4.2.1.61
   (R)-3-Hydroxybutanoyl-[acyl-carrier protein] -> H2O + But-2-enoyl-[acyl-carrier protein]  (cytosol)
   Genes: QQR11105_1 or QQR12978_1

4. Butyryl-[acyl-carrier protein]:malonyl-CoA C-acyltransferase(decarboxylating, oxoacyl- and enoyl-reducing) (rxn05322_c0), EC 1.3.1.9
   H+ + NADH + But-2-enoyl-[acyl-carrier protein] -> NAD + Butyryl-ACP  (cytosol)
   Genes: QQR11284_1 or QQR11360_1 or QQR12980_1

5. butyryl-[acyl-carrier protein]:malonyl-[acyl-carrier-protein] C-acyltransferase (decarboxylating) (rxn05346_c0), EC 2.3.1.180
   H+ + Butyryl-ACP + Malonyl-acyl-carrierprotein- -> CO2 + 3-Oxohexanoyl-[acp] + ACP  (cytosol)
   Genes: QQR11098_1 or QQR11103_1 or QQR11284_1 or QQR11360_1 or QQR12979_1

6. 3-hydroxyacyl-[acyl-carrier-protein] dehydratase (n-C4:0) (rxn07981_c0), EC 4.2.1.59, 4.2.1.58, 4.2.1.60, 4.2.1.61
   (R)-3-Hydroxyacyl-[acyl-carrier protein] <-> H2O + But-2-enoyl-[acyl-carrier protein]  (cytosol)
   Genes: QQR11105_1 or QQR12978_1

7. (3R)-3-Hydroxybutanoyl-[acyl-carrier-protein] hydro-lyase (rxn05330_c0), EC 4.2.1.59, 4.2.1.58, 4.2.1.60, 4.2.1.61
   D-3-Hydroxyhexanoyl-[acp] <-> H2O + (2E)-Hexenoyl-[acp]  (cytosol)
   Genes: QQR11105_1 or QQR11284_1 or QQR11360_1 or QQR12978_1

8. Hexanoyl-[acyl-carrier protein]:malonyl-CoA C-acyltransferase(decarboxylating, oxoacyl- and enoyl-reducing) (rxn05326_c0), EC 1.3.1.9
   H+ + NADH + (2E)-Hexenoyl-[acp] -> NAD + Hexanoyl-ACP  (cytosol)
   Genes: QQR11284_1 or QQR11360_1 or QQR12980_1

9. hexanoyl-[acyl-carrier protein]:malonyl-[acyl-carrier-protein] C-acyltransferase (decarboxylating) (rxn05350_c0), EC 2.3.1.180
   H+ + Hexanoyl-ACP + Malonyl-acyl-carrierprotein- -> CO2 + 3-oxooctanoyl-acp + ACP  (cytosol)
   Genes: QQR11098_1 or QQR11103_1 or QQR11284_1 or QQR11360_1 or QQR12979_1

10. Hexanoyl-[acyl-carrier protein]:oxoacyl- and enoyl-reducing and thioester-hydrolysing) (rxn05357_c0), EC 1.3.1.10, 1.3.1.104, 1.3.1.39
   H+ + NADPH + (2E)-Hexenoyl-[acp] -> NADP + Hexanoyl-ACP  (cytosol)
   Genes: QQR11284_1 or QQR11360_1 or QQR12980_1

11. (3R)-3-Hydroxypalmitoyl-[acyl-carrier-protein] hydro-lyase (rxn05332_c0), EC 4.2.1.59, 4.2.1.58, 4.2.1.60, 4.2.1.61
   R-3-hydroxypalmitoyl-acyl-carrierprotein- <-> H2O + (2E)-Hexadecenoyl-[acp]  (cytosol)
   Genes: QQR11105_1 or QQR11284_1 or QQR11360_1 or QQR12978_1

12. Hexadecanoyl-[acyl-carrier protein]:malonyl-CoA C-acyltransferase(decarboxylating, oxoacyl- and enoyl-reducing) (rxn05328_c0), EC 1.3.1.9
   H+ + NADH + (2E)-Hexadecenoyl-[acp] -> NAD + hexadecanoyl-acp  (cytosol)
   Genes: QQR11284_1 or QQR11360_1 or QQR12980_1

13. trans hexadecenoyl-[acp] reductase (rxn08392_c0), EC 1.3.1.9
   H+ + NADH + (2E)-Hexadecenoyl-[acp] -> NAD + Palmitoyl-ACP  (cytosol)
   Genes: QQR12980_1

14. 3-oxoacyl-[acyl-carrier-protein] synthase (n-C18:0) (rxn08001_c0), EC 2.3.1.179, 2.3.1.41
   H+ + Malonyl-acyl-carrierprotein- + Palmitoyl-ACP -> CO2 + ACP + 3-Oxooctadecanoyl-[acyl-carrier protein]  (cytosol)
   Genes: QQR11103_1 or QQR12979_1

15. trans hexadecenoyl-[acp] reductase (NADPH, B-specific) (rxn08393_c0), EC 1.3.1.10, 1.3.1.104, 1.3.1.39
   H+ + NADPH + (2E)-Hexadecenoyl-[acp] <-> NADP + Palmitoyl-ACP  (cytosol)
   Genes: QQR12980_1

16. (3R)-3-Hydroxybutanoyl-[acyl-carrier-protein] hydro-lyase (rxn05333_c0), EC 4.2.1.59, 4.2.1.58, 4.2.1.60, 4.2.1.61
   (R)-3-Hydroxydecanoyl-[acyl-carrier protein] <-> H2O + (2E)-Decenoyl-[acp]  (cytosol)
   Genes: QQR11105_1 or QQR11284_1 or QQR11360_1 or QQR12978_1

17. Decanoyl-[acyl-carrier protein]:malonyl-CoA C-acyltransferase(decarboxylating, oxoacyl- and enoyl-reducing) (rxn05327_c0), EC 1.3.1.9
   H+ + NADH + (2E)-Decenoyl-[acp] -> NAD + Decanoyl-ACP  (cytosol)
   Genes: QQR11284_1 or QQR11360_1 or QQR12980_1

18. Decanoyl-[acyl-carrier protein]:malonyl-[acyl-carrier-protein] C-acyltransferase (decarboxylating) (rxn05348_c0), EC 2.3.1.180
   H+ + Decanoyl-ACP + Malonyl-acyl-carrierprotein- -> CO2 + 3-oxododecanoyl-acp + ACP  (cytosol)
   Genes: QQR11098_1 or QQR11103_1 or QQR11284_1 or QQR11360_1 or QQR12979_1

19. (3R)-3-Hydroxybutanoyl-[acyl-carrier-protein] hydro-lyase (rxn05334_c0), EC 4.2.1.59, 4.2.1.58, 4.2.1.60, 4.2.1.61
   (R)-3-Hydroxyoctanoyl-[acyl-carrier protein] -> H2O + (2E)-Octenoyl-[acp]  (cytosol)
   Genes: QQR11105_1 or QQR11284_1 or QQR11360_1 or QQR12978_1

20. Octanoyl-[acyl-carrier protein]:malonyl-CoA C-acyltransferase(decarboxylating, oxoacyl- and enoyl-reducing) (rxn05325_c0), EC 1.3.1.9
   H+ + NADH + (2E)-Octenoyl-[acp] -> NAD + Octanoyl-ACP  (cytosol)
   Genes: QQR11284_1 or QQR11360_1 or QQR12980_1

21. Octanoyl-[acyl-carrier protein]:malonyl-[acyl-carrier-protein] C-acyltransferase (decarboxylating) (rxn05343_c0), EC 2.3.1.180
   H+ + Octanoyl-ACP + Malonyl-acyl-carrierprotein- -> CO2 + 3-oxodecanoyl-acp + ACP  (cytosol)
   Genes: QQR11098_1 or QQR11103_1 or QQR11284_1 or QQR11360_1 or QQR12979_1

22. Octanoyl-[acyl-carrier protein]:malonyl-CoA C-acyltransferase(decarboxylating, oxoacyl- and enoyl-reducing and thioester-hydrolysing) (rxn05352_c0), EC 1.3.1.10, 1.3.1.104, 1.3.1.39
   H+ + NADPH + (2E)-Octenoyl-[acp] -> NADP + Octanoyl-ACP  (cytosol)
   Genes: QQR11284_1 or QQR11360_1 or QQR12980_1

23. (3R)-3-Hydroxypalmitoyl-[acyl-carrier-protein] hydro-lyase (rxn05335_c0), EC 4.2.1.59, 4.2.1.58, 4.2.1.60, 4.2.1.61
   HMA <-> H2O + (2E)-Tetradecenoyl-[acp]  (cytosol)
   Genes: QQR11105_1 or QQR11284_1 or QQR11360_1 or QQR12978_1

24. Tetradecanoyl-[acyl-carrier protein]:malonyl-CoA C-acyltransferase(decarboxylating, oxoacyl- and enoyl-reducing) (rxn05323_c0), EC 1.3.1.9
   H+ + NADH + (2E)-Tetradecenoyl-[acp] -> NAD + Myristoyl-ACP  (cytosol)
   Genes: QQR11284_1 or QQR11360_1 or QQR12980_1

25. Tetradecanoyl-[acyl-carrier protein]:malonyl-[acyl-carrier-protein] C-acyltransferase (decarboxylating) (rxn05344_c0), EC 2.3.1.180
   H+ + Myristoyl-ACP + Malonyl-acyl-carrierprotein- -> CO2 + 3-oxohexadecanoyl-acp + ACP  (cytosol)
   Genes: QQR11098_1 or QQR11103_1 or QQR11284_1 or QQR11360_1 or QQR12979_1

26. Dodecanoyl-[acyl-carrier protein]: malonyl-CoA C-acyltransferase(decarboxylating, oxoacyl- and enoyl-reducing and thioester-hydrolysing) (rxn05355_c0), EC 1.3.1.10, 1.3.1.104, 1.3.1.39
   H+ + NADPH + (2E)-Dodecenoyl-[acp] -> NADP + Dodecanoyl-ACP  (cytosol)
   Genes: QQR11284_1 or QQR11360_1 or QQR12980_1

27. acyl-[acyl-carrier-protein]:NAD+ oxidoreductase (rxn05994_c0), EC 1.3.1.9
   H+ + NADH + trans-2,3-Dehydroacyl-[acyl-carrier protein] -> NAD + Acyl-[acyl-carrier protein]  (cytosol)
   Genes: QQR12980_1

28. Acyl-[acyl-carrier protein]:NADP+ oxidoreductase (A-specific) (rxn05995_c0), EC 1.3.1.10, 1.3.1.104, 1.3.1.39
   H+ + NADPH + trans-2,3-Dehydroacyl-[acyl-carrier protein] -> NADP + Acyl-[acyl-carrier protein]  (cytosol)
   Genes: QQR12980_1

29. (3R)-3-Hydroxypalmitoyl-[acyl-carrier protein] hydro-lyase (rxn06698_c0), EC 4.2.1.59, 4.2.1.58, 4.2.1.60, 4.2.1.61
   R-3-hydroxypalmitoyl-acyl-carrierprotein- <-> H2O + 2-Hexadecenoyl-[acyl-carrier protein]  (cytosol)
   Genes: QQR11105_1 or QQR12978_1

30. rxn07579 (rxn07579_c0), EC 1.3.1.9
   H+ + NADH + (2E)-Octadecenoyl-[acp] -> NAD + Stearoyl-[acyl-carrier protein]  (cytosol)
   Genes: QQR12980_1

31. 3-hydroxyacyl-[acyl-carrier-protein] dehydratase (n-C12:1) (rxn07976_c0), EC 4.2.1.59, 4.2.1.58, 4.2.1.60, 4.2.1.61
   (R)-3-hydroxy-cis-dodec-5-enoyl-[acyl-carrier protein] -> H2O + trans-3-cis-5-dodecenoyl-[acyl-carrier protein]  (cytosol)
   Genes: QQR11105_1 or QQR12978_1

32. enoyl-[acyl-carrier-protein] reductase (NADH) (n-C12:1) (rxn08386_c0), EC 1.3.1.9
   H+ + NADH + trans-3-cis-5-dodecenoyl-[acyl-carrier protein] <-> NAD + cis-dodec-5-enoyl-[acyl-carrier protein]  (cytosol)
   Genes: QQR12980_1

33. 3-oxoacyl-[acyl-carrier-protein] synthase (n-C14:1) (rxn07998_c0), EC 2.3.1.179, 2.3.1.41
   H+ + Malonyl-acyl-carrierprotein- + cis-dodec-5-enoyl-[acyl-carrier protein] -> CO2 + ACP + 3-oxo-cis-myristol-7-eoyl-[acyl-carrier protein]  (cytosol)
   Genes: QQR11103_1 or QQR12979_1

34. 3-hydroxyacyl-[acyl-carrier-protein] dehydratase (n-C14:1) (rxn07977_c0), EC 4.2.1.59, 4.2.1.58, 4.2.1.60, 4.2.1.61
   (R)-3-hydroxy-cis-myristol-7-eoyl-[acyl-carrier protein] -> H2O + trans-3-cis-7-myristoleoyl-[acyl-carrier protein]  (cytosol)
   Genes: QQR11105_1 or QQR12978_1

35. enoyl-[acyl-carrier-protein] reductase (NADH) (n-C14:1) (rxn08390_c0), EC 1.3.1.9
   H+ + NADH + trans-3-cis-7-myristoleoyl-[acyl-carrier protein] <-> NAD + Tetradecenoyl-ACP  (cytosol)
   Genes: QQR12980_1

36. 3-oxoacyl-[acyl-carrier-protein] synthase (n-C16:1) (rxn08000_c0), EC 2.3.1.179, 2.3.1.41
   H+ + Malonyl-acyl-carrierprotein- + Tetradecenoyl-ACP -> CO2 + ACP + 3-oxo-cis-palm-9-eoyl-[acyl-carrier protein]  (cytosol)
   Genes: QQR11103_1 or QQR12979_1

37. 3-hydroxyacyl-[acyl-carrier-protein] dehydratase (n-C16:1) (rxn07978_c0), EC 4.2.1.59, 4.2.1.58, 4.2.1.60, 4.2.1.61
   (R)-3-hydroxy-cis-palm-9-eoyl-[acyl-carrier protein] -> H2O + trans-3-cis-9-palmitoleoyl-[acyl-carrier protein]  (cytosol)
   Genes: QQR11105_1 or QQR12978_1

38. enoyl-[acyl-carrier-protein] reductase (NADH) (n-C16:1) (rxn08394_c0), EC 1.3.1.9
   H+ + NADH + trans-3-cis-9-palmitoleoyl-[acyl-carrier protein] <-> NAD + Hexadecenoyl-ACP  (cytosol)
   Genes: QQR12980_1

39. 3-oxoacyl-[acyl-carrier-protein] synthase (n-C18:1) (rxn08002_c0), EC 2.3.1.179, 2.3.1.41
   H+ + Malonyl-acyl-carrierprotein- + Hexadecenoyl-ACP -> CO2 + ACP + 3-oxo-cis-vacc-11-enoyl-[acyl-carrier protein]  (cytosol)
   Genes: QQR11103_1 or QQR12979_1

40. 3-hydroxyacyl-[acyl-carrier-protein] dehydratase (n-C18:0) (rxn07979_c0), EC 4.2.1.59, 4.2.1.58, 4.2.1.60, 4.2.1.61
   R-3-Hydroxyoctadecanoyl-acyl-carrierprotein- -> H2O + trans-octadec-2-enoyl-[acyl-carrier protein]  (cytosol)
   Genes: QQR11105_1 or QQR12978_1

41. 3-hydroxyacyl-[acyl-carrier-protein] dehydratase (n-C18:1) (rxn07980_c0), EC 4.2.1.59, 4.2.1.58, 4.2.1.60, 4.2.1.61
   (R)-3-hydroxy-cis-vacc-11-enoyl-[acyl-carrier protein] -> H2O + trans-3-cis-11-vacceoyl-[acyl-carrier protein]  (cytosol)
   Genes: QQR11105_1 or QQR12978_1

42. enoyl-[acyl-carrier-protein] reductase (NADH) (n-C18:1) (rxn08398_c0), EC 1.3.1.9
   H+ + NADH + trans-3-cis-11-vacceoyl-[acyl-carrier protein] <-> NAD + Octadecenoyl-ACP  (cytosol)
   Genes: QQR12980_1

43. 3-oxoacyl-[acyl-carrier-protein] synthase (n-C12:1) (rxn07997_c0), EC 2.3.1.179, 2.3.1.41
   H+ + Malonyl-acyl-carrierprotein- + cis-dec-3-enoyl-[acyl-carrier protein] -> CO2 + ACP + 3-oxo-cis-dodec-5-enoyl-[acyl-carrier protein]  (cytosol)
   Genes: QQR11103_1 or QQR12979_1

44. b-ketoacyl synthetase (Iso-C14:0) (rxn13667_c0), EC 2.3.1.179, 2.3.1.41
   12 H+ + 8 NADPH + 4 Malonyl-acyl-carrierprotein- + Iso-C6:0 ACP -> 4 H2O + 4 CO2 + 8 NADP + 4 ACP + Iso-C14:0 ACP  (cytosol)
   Genes: QQR11103_1 or QQR12979_1

45. b-ketoacyl synthetase (Iso-C15:0) (rxn13668_c0), EC 2.3.1.179, 2.3.1.41
   12 H+ + 8 NADPH + 4 Malonyl-acyl-carrierprotein- + Iso-C7:0 ACP -> 4 H2O + 4 CO2 + 8 NADP + 4 ACP + iso-C15:0 ACP  (cytosol)
   Genes: QQR11103_1 or QQR12979_1

46. b-ketoacyl synthetase (C15:0) (rxn13669_c0), EC 2.3.1.179, 2.3.1.41
   15 H+ + 10 NADPH + 5 Malonyl-acyl-carrierprotein- + Fatty Acid (n-C5:0 ACP) -> 5 H2O + 5 CO2 + 10 NADP + 5 ACP + pentadecanoyl-ACP (n-C15:0ACP)  (cytosol)
   Genes: QQR11103_1 or QQR12979_1

47. b-ketoacyl synthetase (Iso-C16:0) (rxn13671_c0), EC 2.3.1.179, 2.3.1.41
   15 H+ + 10 NADPH + 5 Malonyl-acyl-carrierprotein- + Iso-C6:0 ACP -> 5 H2O + 5 CO2 + 10 NADP + 5 ACP + Iso-C16:0 ACP  (cytosol)
   Genes: QQR11103_1 or QQR12979_1

48. b-ketoacyl synthetase (C17:0) (rxn13673_c0), EC 2.3.1.179, 2.3.1.41
   18 H+ + 12 NADPH + 6 Malonyl-acyl-carrierprotein- + Fatty Acid (n-C5:0 ACP) -> 6 H2O + 6 CO2 + 12 NADP + 6 ACP + heptadecanoyl-ACP (n-C17:0ACP)  (cytosol)
   Genes: QQR11103_1 or QQR12979_1

49. MALONYL-ACPDECARBOX-RXN (rxn27984_c0), EC 2.3.1.179, 2.3.1.41
   H+ + Malonyl-acyl-carrierprotein- -> CO2 + Acetyl-ACP  (cytosol)
   Genes: QQR11103_1 or QQR12979_1

50. Acyl-[acyl-carrier-protein]:malonyl-[acyl-carrier-protein] C-acyltransferase (decarboxylating) (rxn05347_c0), EC 2.3.1.180
   H+ + Malonyl-acyl-carrierprotein- + Acetyl-ACP -> CO2 + Acetoacetyl-ACP + ACP  (cytosol)
   Genes: QQR11098_1 or QQR11103_1 or QQR11284_1 or QQR11360_1 or QQR12979_1